Reactions with no subsystem in Campylobacter jejuni subsp jejuni S3
Subsystem of AGORA2 Campylobacter jejuni subsp jejuni S3, a genome-scale metabolic model of Campylobacter jejuni subsp jejuni S3, version 2.01. It holds 19 reactions and 8 genes.

1. ATP synthase (four protons for one ATP), periplasmatic
   ADP [cytosol] + 4 H+ [periplasm] + phosphate [cytosol] => ATP [cytosol] + H2O [cytosol] + 3 H+ [cytosol]

2. cytochrome oxidase bd (ubiquinol-8: 2 protons), periplasmatic
   2 H+ [cytosol] + 0.5 O2 [cytosol] + Ubiquinol-8 [cytosol] => H2O [cytosol] + 2 H+ [periplasm] + Ubiquinone-8 [cytosol]

3. flavin reductase (NAD), EC 1.5.1.36, 1.5.1.41
   H+ + NADH + Riboflavin => NAD+ + Reduced riboflavin  (cytosol)
   Genes: CJS3_RS04445
   MetaNetX MNXR82867

4. hydrogenase (ubiquinone-8: 2 protons), periplasmatic
   Hydrogen [cytosol] + 2 H+ [cytosol] + Ubiquinone-8 [cytosol] => 2 H+ [periplasm] + Ubiquinol-8 [cytosol]

5. Hydrogenase (Demethylmenaquinone-8: 2 protons), EC 1.12.99.6
   2-Demethylmenaquinone 8 + Hydrogen => 2-Demethylmenaquinol 8  (cytosol)
   Genes: CJS3_RS07340 and unknown gene
   MetaNetX MNXR69268

6. NADH dehydrogenase (ubiquinone-8 ), EC 1.6.5.3
   H+ + NADH + Ubiquinone-8 => NAD+ + Ubiquinol-8  (cytosol)
   Genes: WP_002851266.1
   MetaNetX MNXR83430

7. NADH dehydrogenase (ubiquinone-8 & 3.5 protons), periplasmatic
   4.5 H+ [cytosol] + NADH [cytosol] + Ubiquinone-8 [cytosol] => 3.5 H+ [periplasm] + NAD+ [cytosol] + Ubiquinol-8 [cytosol]

8. NADH dehydrogenase (demethylmenaquinone-8 & 0 protons), EC 1.6.5.3
   2-Demethylmenaquinone 8 + H+ + NADH => 2-Demethylmenaquinol 8 + NAD+  (cytosol)
   Genes: WP_002851266.1
   MetaNetX MNXR26765

9. Respiratory nitrate reductase, periplasmic (Ubiquinol), periplasmatic
   Nitrate [periplasm] + Ubiquinol-8 [cytosol] => H2O [periplasm] + Nitrite [periplasm] + Ubiquinone-8 [cytosol]

10. Ammonia-forming cytochrome c nitrite reductase, periplasmic (Menaquinol), periplasmatic
   2 H+ [periplasm] + 3 Menaquinol 8 [cytosol] + Nitrite [periplasm] => 2 H2O [periplasm] + 3 Menaquinone 8 [cytosol] + Ammonium [periplasm]

11. Hydrogenase (menaquinone8: 2 protons), periplasmatic
   Hydrogen [cytosol] + 2 H+ [cytosol] + Menaquinone 8 [cytosol] => 2 H+ [periplasm] + Menaquinol 8 [cytosol]

12. Cytochrome oxidase, proton pump (Menaquinol), periplasmatic
   4 H+ [cytosol] + Menaquinol 8 [cytosol] + 0.5 O2 [cytosol] => H2O [cytosol] + 4 H+ [periplasm] + Menaquinone 8 [cytosol]

13. NADH dehydrogenase (menaquinone-8 & 0 protons), EC 1.6.5.3
   H+ + Menaquinone 8 + NADH => Menaquinol 8 + NAD+  (cytosol)
   Genes: WP_002851266.1
   MetaNetX MNXR83428

14. cytochrome oxidase bd (menaquinol-8: 2 protons), periplasmatic
   2 H+ [cytosol] + Menaquinol 8 [cytosol] + 0.5 O2 [cytosol] => H2O [cytosol] + 2 H+ [periplasm] + Menaquinone 8 [cytosol]

15. bio1
   0.0030965 10-Formyltetrahydrofolate + 0.0030965 2-Demethylmenaquinone 8 + 0.0030965 5-Methyltetrahydrofolate + 0.0030965 acyl carrier protein + 0.025011 Peptidoglycan polymer (n subunits) + 0.0030965 Adenosylcobalamin + 0.42793 L-alanine + 0.0030965 S-Adenosyl-L-methionine + 0.2467 L-arginine + 0.20083 L-asparagine + 0.20083 L-aspartate + 40.1102 ATP + 0.0030965 calcium(2+) + 0.0030965 Chloride + 0.010648 cardiolipin (tetraoctadecanoyl, n-C18:0) + 0.010648 cardiolipin (14-methyl-hexadecanoyl, anteiso-C17) + 0.010648 cardiolipin (15-methyl-hexadecanoyl, iso-C17) + 0.0030965 CoA + 0.0030965 Co2+ + 0.025011 core oligosaccharide lipid A + 0.084104 CTP + 0.0030965 Cu2+ + 0.076147 L-cysteine + 0.022273 dATP + 0.0097746 dCTP + 0.0097746 dGTP + DNA replication + 0.02504 dTDP-L-rhamnose + 0.022273 dTTP + 0.0030965 FAD + 0.0030965 Fe2+ + 0.0030965 Fe3+ + 0.21909 L-glutamine + 0.21909 L-glutamate + 0.50987 Glycine + 0.0030965 Reduced glutathione + 0.13541 GTP + 35.5403 H2O + 0.079264 L-histidine + 0.2418 L-isoleucine + 0.0030965 potassium + 0.02504 KDO(2)-lipid IV(A) with laurate + 0.37539 L-leucine + 0.28544 L-lysine + 0.1278 L-methionine + 0.0030965 magnesium + 0.0030965 Mn2+ + 0.0030965 Menaquinone 8 + 0.0030965 NAD+ + 0.0030965 NADP+ + 0.010648 phosphatidylethanolamine (dioctadecanoyl, n-C18:0) + 0.010648 Phosphatidylethanolamine (14-methyl-hexadecanoyl, anteiso-C17) + 0.010648 Phosphatidylethanolamine (15-methyl-hexadecanoyl, iso-C17) + 0.010648 Phosphatidylglycerol (dioctadecanoyl, n-C18:0) + 0.010648 Phosphatidylglycerol (14-methyl-hexadecanoyl, anteiso-C17) + 0.010648 Phosphatidylglycerol (15-methyl-hexadecanoyl, iso-C17) + 0.15452 L-phenylalanine + 0.0030965 Protoheme + 0.18435 L-proline + Protein biosynthesis + 0.0030965 Putrescine + 0.0030965 Pyridoxal 5-phosphate + 0.0030965 Ubiquinone-8 + 0.0030965 Riboflavin + RNA transcription + 0.17946 L-serine + 0.0030965 Siroheme + 0.0030965 sulfate + 0.0030965 Spermidine + 0.0030965 5,6,7,8-Tetrahydrofolate + 0.0030965 Thiamine diphosphate + 0.21107 L-threonine + 0.047202 L-tryptophan + 0.12068 L-tyrosine + 0.025011 Undecaprenyl diphosphate + 0.090832 UTP + 0.35223 L-valine + 0.0030965 Zinc => 0.025011 Peptidoglycan polymer (n-1 subunits) + 40 ADP + 0.0030965 apoprotein + Produced biomass + 0.0030965 Cobinamide + 0.0030965 5,6-Dimethylbenzimidazole + 40 H+ + 39.9969 phosphate + 0.48461 Diphosphate  (cytosol)

16. Respiratory nitrate reductase, periplasmic (Menaquinol), periplasmatic
   Menaquinol 8 [cytosol] + Nitrate [periplasm] => H2O [periplasm] + Menaquinone 8 [cytosol] + Nitrite [periplasm]

17. Ammonia-forming cytochrome c nitrite reductase, periplasmic (Ubiquinol), periplasmatic
   2 H+ [periplasm] + Nitrite [periplasm] + 3 Ubiquinol-8 [cytosol] => 2 H2O [periplasm] + Ammonium [periplasm] + 3 Ubiquinone-8 [cytosol]

18. cytochrome-c oxidase (2 protons), EC 1.9.3.1
   2 Ferrocytochrome C + 2 H+ + 0.5 O2 => 2 Ferricytochrome c + H2O  (cytosol)
   Genes: CJS3_RS07705 or CJS3_RS07710 or CJS3_RS07715 or CJS3_RS07720
   MetaNetX MNXR68605

19. Cytochrome c nitrite reductase, EC 1.7.2.2
   6 Ferricytochrome c + 2 H2O + Ammonium <=> 6 Ferrocytochrome C + 8 H+ + Nitrite  (cytosol)
   Genes: CJS3_RS07140
   MetaNetX MNXR93873